Path2Models BMID000000140627: Fatty acid biosynthesis
Organism: Buchnera aphidicola str. Ua (Uroleucon ambrosiae)
40 reactions and 5 genes.
The model assigns no subsystems; reactions are grouped by the KEGG pathway of their KEGG reaction, so a group may be only a fragment of its pathway. Arrows are two-way because the pipeline did not curate directions.

1. R07765, EC 1.3.1.93
   H(+) + NADH(2-) + (2E)-Octadecenoyl-[acp] <-> Octadecanoyl-[acyl-carrier protein] + NAD(+)  (intracellular)
   Genes: BUAMB_247

2. Hexadecanoyl-[acyl-carrier protein]:malonyl-CoA C-acyltransferase(decarboxylating, oxoacyl- and enoyl-reducing), EC 1.3.1.9, 2.3.1.86
   H(+) + NADH(2-) + trans-Hexadec-2-enoyl-[acp] <-> NAD(+) + palmitoyl-[acyl-carrier protein]  (intracellular)
   Genes: BUAMB_247

3. R07762, EC 2.3.1.179, 2.3.1.199, 2.3.1.41
   CO(2) + 3-Oxostearoyl-[acp] + holo-[acyl-carrier protein] <-> carboxyacetyl-[acyl-carrier protein] + palmitoyl-[acyl-carrier protein]  (intracellular)
   Genes: BUAMB_087

4. Hexadecanoyl-[acyl-carrier protein:malonyl-CoA C-acyltransferase(decarboxylating, oxoacyl- and enoyl-reducing and thioester-hydrolysing), EC 1.3.1.10, 2.3.1.85
   H(+) + trans-Hexadec-2-enoyl-[acp] + NADPH <-> NADP(+) + palmitoyl-[acyl-carrier protein]  (intracellular)
   Genes: BUAMB_247

5. R07763, EC 1.1.1.100
   H(+) + 3-Oxostearoyl-[acp] + NADPH <-> 3-Hydroxyoctadecanoyl-[acp] + NADP(+)  (intracellular)
   Genes: BUAMB_330

6. R07764, EC 4.2.1.134
   H2O + (2E)-Octadecenoyl-[acp] <-> 3-Hydroxyoctadecanoyl-[acp]  (intracellular)
   Genes: BUAMB_220

7. (3R)-3-Hydroxypalmitoyl-[acyl-carrier-protein]:NADP+ oxidoreductase, EC 1.1.1.100, 2.3.1.85, 2.3.1.86
   H(+) + 3-oxopalmitoyl-[acyl-carrier protein] + NADPH <-> (3R)-3-Hydroxypalmitoyl-[acyl-carrier protein] + NADP(+)  (intracellular)
   Genes: BUAMB_330

8. (3R)-3-Hydroxypalmitoyl-[acyl-carrier-protein] hydro-lyase, EC 2.3.1.85, 2.3.1.86, 4.2.1.59, 4.2.1.61
   H2O + trans-Hexadec-2-enoyl-[acp] <-> (3R)-3-Hydroxypalmitoyl-[acyl-carrier protein]  (intracellular)
   Genes: BUAMB_220

9. (3R)-3-Hydroxytetradecanoyl-[acyl-carrier-protein]:NADP+ oxidoreductase, EC 1.1.1.100, 2.3.1.85, 2.3.1.86
   H(+) + 3-Oxotetradecanoyl-[acp] + NADPH <-> (3R)-3-Hydroxytetradecanoyl-[acyl-carrier protein] + NADP(+)  (intracellular)
   Genes: BUAMB_330

10. (3R)-3-Hydroxypalmitoyl-[acyl-carrier-protein] hydro-lyase, EC 2.3.1.85, 2.3.1.86, 4.2.1.59, 4.2.1.61
   H2O + trans-Tetradec-2-enoyl-[acp] <-> (3R)-3-Hydroxytetradecanoyl-[acyl-carrier protein]  (intracellular)
   Genes: BUAMB_220

11. (3R)-3-Hydroxydodecanoyl-[acyl-carrier-protein]:NADP+ oxidoreductase, EC 1.1.1.100, 2.3.1.85, 2.3.1.86
   H(+) + 3-Oxododecanoyl-[acp] + NADPH <-> (R)-3-Hydroxydodecanoyl-[acp] + NADP(+)  (intracellular)
   Genes: BUAMB_330

12. (3R)-3-Hydroxybutanoyl-[acyl-carrier-protein] hydro-lyase, EC 2.3.1.85, 2.3.1.86, 4.2.1.58, 4.2.1.59, 4.2.1.60, 4.2.1.61
   H2O + trans-Dodec-2-enoyl-[acp] <-> (R)-3-Hydroxydodecanoyl-[acp]  (intracellular)
   Genes: BUAMB_220

13. (3R)-3-Hydroxydecanoyl-[acyl-carrier-protein]:NADP+ oxidoreductase, EC 1.1.1.100, 2.3.1.85, 2.3.1.86
   H(+) + 3-Oxodecanoyl-[acp] + NADPH <-> (3R)-3-Hydroxydecanoyl-[acyl-carrier protein] + NADP(+)  (intracellular)
   Genes: BUAMB_330

14. (3R)-3-Hydroxybutanoyl-[acyl-carrier-protein] hydro-lyase, EC 2.3.1.85, 2.3.1.86, 4.2.1.58, 4.2.1.59, 4.2.1.60, 4.2.1.61
   H2O + trans-Dec-2-enoyl-[acp] <-> (3R)-3-Hydroxydecanoyl-[acyl-carrier protein]  (intracellular)
   Genes: BUAMB_220

15. (3R)-3-Hydroxyoctanoyl-[acyl-carrier-protein]:NADP+ oxidoreductase, EC 1.1.1.100, 2.3.1.85, 2.3.1.86
   H(+) + 3-Oxooctanoyl-[acp] + NADPH <-> (3R)-3-Hydroxyoctanoyl-[acyl-carrier protein] + NADP(+)  (intracellular)
   Genes: BUAMB_330

16. (3R)-3-Hydroxybutanoyl-[acyl-carrier-protein] hydro-lyase, EC 2.3.1.85, 2.3.1.86, 4.2.1.58, 4.2.1.59, 4.2.1.61
   H2O + trans-Oct-2-enoyl-[acp] <-> (3R)-3-Hydroxyoctanoyl-[acyl-carrier protein]  (intracellular)
   Genes: BUAMB_220

17. (3R)-3-Hydroxyhexanoyl-[acyl-carrier-protein]:NADP+ oxidoreductase, EC 1.1.1.100, 2.3.1.85, 2.3.1.86
   H(+) + 3-Oxohexanoyl-[acp] + NADPH <-> (R)-3-Hydroxyhexanoyl-[acp] + NADP(+)  (intracellular)
   Genes: BUAMB_330

18. (3R)-3-Hydroxybutanoyl-[acyl-carrier-protein] hydro-lyase, EC 2.3.1.85, 2.3.1.86, 4.2.1.58, 4.2.1.59
   H2O + trans-Hex-2-enoyl-[acp] <-> (R)-3-Hydroxyhexanoyl-[acp]  (intracellular)
   Genes: BUAMB_220

19. (3R)-3-Hydroxybutanoyl-[acyl-carrier protein]:NADP+ oxidoreductase, EC 1.1.1.100, 2.3.1.85, 2.3.1.86
   H(+) + acetoacetyl-[acyl-carrier protein] + NADPH <-> NADP(+) + (3R)-3-Hydroxybutanoyl-[acyl-carrier protein]  (intracellular)
   Genes: BUAMB_330

20. (3R)-3-Hydroxybutanoyl-[acyl-carrier-protein] hydro-lyase, EC 4.2.1.58, 4.2.1.59
   H2O + But-2-enoyl-[acyl-carrier protein] <-> (3R)-3-Hydroxybutanoyl-[acyl-carrier protein]  (intracellular)
   Genes: BUAMB_220

21. Tetradecanoyl-[acyl-carrier protein]:malonyl-CoA C-acyltransferase(decarboxylating, oxoacyl- and enoyl-reducing and thioester-hydrolysing), EC 1.3.1.10, 2.3.1.85
   H(+) + trans-Tetradec-2-enoyl-[acp] + NADPH <-> NADP(+) + myristoyl-[acyl-carrier protein]  (intracellular)
   Genes: BUAMB_247

22. Tetradecanoyl-[acyl-carrier protein]:malonyl-[acyl-carrier-protein] C-acyltransferase (decarboxylating), EC 2.3.1.179, 2.3.1.180, 2.3.1.41, 2.3.1.85, 2.3.1.86
   CO(2) + 3-oxopalmitoyl-[acyl-carrier protein] + holo-[acyl-carrier protein] <-> carboxyacetyl-[acyl-carrier protein] + myristoyl-[acyl-carrier protein]  (intracellular)
   Genes: BUAMB_087

23. dodecanoyl-[acyl-carrier-protein]:malonyl-[acyl-carrier-protein] C-acyltransferase (decarboxylating), EC 2.3.1.179, 2.3.1.180, 2.3.1.41, 2.3.1.85, 2.3.1.86
   CO(2) + 3-Oxotetradecanoyl-[acp] + holo-[acyl-carrier protein] <-> carboxyacetyl-[acyl-carrier protein] + a dodecanoyl-[acp]  (intracellular)
   Genes: BUAMB_087

24. Dodecanoyl-[acyl-carrier protein]:malonyl-CoA C-acyltransferase(decarboxylating, oxoacyl- and enoyl-reducing), EC 1.3.1.9, 2.3.1.86
   H(+) + NADH(2-) + trans-Dodec-2-enoyl-[acp] <-> a dodecanoyl-[acp] + NAD(+)  (intracellular)
   Genes: BUAMB_247

25. Dodecanoyl-[acyl-carrier protein]: malonyl-CoA C-acyltransferase(decarboxylating, oxoacyl- and enoyl-reducing and thioester-hydrolysing), EC 1.3.1.10, 2.3.1.85
   H(+) + trans-Dodec-2-enoyl-[acp] + NADPH <-> NADP(+) + a dodecanoyl-[acp]  (intracellular)
   Genes: BUAMB_247

26. Decanoyl-[acyl-carrier protein]:malonyl-CoA C-acyltransferase(decarboxylating, oxoacyl- and enoyl-reducing and thioester-hydrolysing), EC 1.3.1.10, 2.3.1.85
   H(+) + trans-Dec-2-enoyl-[acp] + NADPH <-> decanoyl-[acyl-carrier protein] + NADP(+)  (intracellular)
   Genes: BUAMB_247

27. Decanoyl-[acyl-carrier protein]:malonyl-[acyl-carrier-protein] C-acyltransferase (decarboxylating), EC 2.3.1.179, 2.3.1.180, 2.3.1.41, 2.3.1.85, 2.3.1.86
   CO(2) + 3-Oxododecanoyl-[acp] + holo-[acyl-carrier protein] <-> decanoyl-[acyl-carrier protein] + carboxyacetyl-[acyl-carrier protein]  (intracellular)
   Genes: BUAMB_087

28. Decanoyl-[acyl-carrier protein]:malonyl-CoA C-acyltransferase(decarboxylating, oxoacyl- and enoyl-reducing), EC 1.3.1.9, 2.3.1.86
   H(+) + NADH(2-) + trans-Dec-2-enoyl-[acp] <-> decanoyl-[acyl-carrier protein] + NAD(+)  (intracellular)
   Genes: BUAMB_247

29. Tetradecanoyl-[acyl-carrier protein]:malonyl-CoA C-acyltransferase(decarboxylating, oxoacyl- and enoyl-reducing), EC 1.3.1.9, 2.3.1.86
   H(+) + NADH(2-) + trans-Tetradec-2-enoyl-[acp] <-> myristoyl-[acyl-carrier protein] + NAD(+)  (intracellular)
   Genes: BUAMB_247

30. Octanoyl-[acyl-carrier protein]:malonyl-CoA C-acyltransferase(decarboxylating, oxoacyl- and enoyl-reducing), EC 1.3.1.9, 2.3.1.86
   H(+) + NADH(2-) + trans-Oct-2-enoyl-[acp] <-> NAD(+) + octanoyl-[acyl-carrier protein]  (intracellular)
   Genes: BUAMB_247

31. Hexanoyl-[acyl-carrier protein]:malonyl-CoA C-acyltransferase(decarboxylating, oxoacyl- and enoyl-reducing), EC 1.3.1.9, 2.3.1.86
   H(+) + NADH(2-) + trans-Hex-2-enoyl-[acp] <-> Hexanoyl-[acp] + NAD(+)  (intracellular)
   Genes: BUAMB_247

32. hexanoyl-[acyl-carrier protein]:malonyl-[acyl-carrier-protein] C-acyltransferase (decarboxylating), EC 2.3.1.179, 2.3.1.180, 2.3.1.41, 2.3.1.85, 2.3.1.86
   CO(2) + 3-Oxooctanoyl-[acp] + holo-[acyl-carrier protein] <-> carboxyacetyl-[acyl-carrier protein] + Hexanoyl-[acp]  (intracellular)
   Genes: BUAMB_087

33. Hexanoyl-[acyl-carrier protein]:oxoacyl- and enoyl-reducing and thioester-hydrolysing), EC 1.3.1.10, 2.3.1.85
   H(+) + trans-Hex-2-enoyl-[acp] + NADPH <-> Hexanoyl-[acp] + NADP(+)  (intracellular)
   Genes: BUAMB_247

34. Octanoyl-[acyl-carrier protein]:malonyl-CoA C-acyltransferase(decarboxylating, oxoacyl- and enoyl-reducing and thioester-hydrolysing), EC 1.3.1.10, 2.3.1.85
   H(+) + trans-Oct-2-enoyl-[acp] + NADPH <-> NADP(+) + octanoyl-[acyl-carrier protein]  (intracellular)
   Genes: BUAMB_247

35. Butyryl-[acyl-carrier protein]:malonyl-CoA C-acyltransferase(decarboxylating, oxoacyl- and enoyl-reducing and thioester-hydrolysing), EC 1.3.1.10
   H(+) + But-2-enoyl-[acyl-carrier protein] + NADPH <-> Butyryl-[acp] + NADP(+)  (intracellular)
   Genes: BUAMB_247

36. butyryl-[acyl-carrier protein]:malonyl-[acyl-carrier-protein] C-acyltransferase (decarboxylating), EC 2.3.1.179, 2.3.1.180, 2.3.1.41, 2.3.1.85, 2.3.1.86
   CO(2) + 3-Oxohexanoyl-[acp] + holo-[acyl-carrier protein] <-> carboxyacetyl-[acyl-carrier protein] + Butyryl-[acp]  (intracellular)
   Genes: BUAMB_087

37. Butyryl-[acyl-carrier protein]:malonyl-CoA C-acyltransferase(decarboxylating, oxoacyl- and enoyl-reducing), EC 1.3.1.9, 2.3.1.86
   H(+) + NADH(2-) + But-2-enoyl-[acyl-carrier protein] <-> Butyryl-[acp] + NAD(+)  (intracellular)
   Genes: BUAMB_247

38. Octanoyl-[acyl-carrier protein]:malonyl-[acyl-carrier-protein] C-acyltransferase (decarboxylating), EC 2.3.1.179, 2.3.1.180, 2.3.1.41, 2.3.1.85, 2.3.1.86
   CO(2) + 3-Oxodecanoyl-[acp] + holo-[acyl-carrier protein] <-> carboxyacetyl-[acyl-carrier protein] + octanoyl-[acyl-carrier protein]  (intracellular)
   Genes: BUAMB_087

39. Acyl-[acyl-carrier-protein]:malonyl-[acyl-carrier-protein] C-acyltransferase (decarboxylating), EC 2.3.1.179, 2.3.1.180, 2.3.1.41, 2.3.1.85, 2.3.1.86
   acetyl-[acyl-carrier protein] + carboxyacetyl-[acyl-carrier protein] <-> acetoacetyl-[acyl-carrier protein] + CO(2) + holo-[acyl-carrier protein]  (intracellular)
   Genes: BUAMB_087

40. acetyl-CoA:[acyl-carrier-protein] S-acetyltransferase, EC 2.3.1.179, 2.3.1.180, 2.3.1.38, 2.3.1.41, 2.3.1.85, 2.3.1.86
   CoA + acetyl-[acyl-carrier protein] <-> acetyl-CoA(4-) + holo-[acyl-carrier protein]  (intracellular)
   Genes: MetaCyc_MONOMER_6025

Genes: BUAMB_247, BUAMB_220, BUAMB_330, BUAMB_087, MetaCyc_MONOMER_6025